blankName (QuantitativeBiology/ai-hackathon-humangem): Beta-alanine metabolism
Organism: Homo sapiens
16 reactions and 20 genes.

reaction | equation | compartment | EC | gene rule | PMID
MAR04078: spermidine:oxygen oxidoreductase (spermidine-forming) | H2O + O2 + spermine → 3-amino-propanal + H2O2 + spermidine | cytosol | 1.5.3.17 | SMOX | -
MAR04079 | 3-amino-propanal + H2O + NADP+ → beta-alanine + 2 H+ + NADPH | cytosol | 1.2.1.3 | ALDH3A2 or ALDH2 or ALDH1B1 or ALDH9A1 or ALDH7A1 | -
MAR04425: L-histidine:beta-alanine ligase (ADP-forming) | ATP + beta-alanine + histidine → AMP + carnosine + H+ + PPi | cytosol | 6.3.2.11 | CARNS1 | 448355, 487087
MAR04427: Nalpha-(beta-alanyl)-L-histidine hydrolase | carnosine + H2O → beta-alanine + histidine | cytosol | 3.4.13.3, 3.4.13.20 | CNDP2 or CNDP1 | 2334521, 4026801
MAR07993 | 3-amino-propanal + H2O + NAD+ → beta-alanine + 2 H+ + NADH | cytosol | 1.2.1.3 | ALDH3A2 or ALDH2 or ALDH1B1 or ALDH9A1 or ALDH7A1 | -
MAR07991: spermidine:(acceptor) oxidoreductase | H2O + O2 + spermidine → 1,3-diaminopropane + 4-aminobutanal + H2O2 | cytosol | - | - | -
MAR07992 | 1,3-diaminopropane + H2O + O2 → 3-amino-propanal + H+ + H2O2 + NH3 | cytosol | 1.4.3.6, 1.4.3.21, 1.4.3.22 | AOC1 or AOC3 or AOC2 | 15035803, 8920635, 9653080
MAR04689: 4-aminobutanal:NAD+ 1-oxidoreductase | 4-aminobutanal + H2O + NAD+ → 4-aminobutyrate + 2 H+ + NADH | cytosol | 1.2.1.19 | ALDH9A1 | -
MAR04174: L-aspartate 1-carboxy-lyase (beta-alanine-forming) | aspartate + H+ → beta-alanine + CO2 | cytosol | 4.1.1.11, 4.1.1.15 | GAD1 or GAD2 | 10411630, 12887686, 1516767, 2878977, 6387051, 6707648
MAR04330: beta-alanine:2-oxoglutarate aminotransferase | 3-oxopropanoate + glutamate ⇌ AKG + beta-alanine | mitochondria | 2.6.1.55, 2.6.1.19 | ABAT | 10447691, 23842, 3113494, 3132542, 4154214, 4719123, 7851425
MAR04347: 3-ureidopropanoate amidohydrolase | 3-ureidopropionate + H+ + H2O → beta-alanine + CO2 + NH3 | cytosol | 3.5.1.6 | UPB1 | 10542323, 15638804, 3678231
MAR04688: 4-aminobutanal:NAD+ 1-oxidoreductase | 4-aminobutanal + H2O + NAD+ → 4-aminobutyrate + 2 H+ + NADH | mitochondria | 1.2.1.3, 1.2.1.19 | ALDH3A2 or ALDH2 or ALDH1B1 or ALDH9A1 or ALDH7A1 | 2925663, 8155713, 8269919, 8786138, 9417993
MAR04735: 3-Hydroxypropionyl-CoA hydro-lyase | acrylyl-CoA + H2O ⇌ 3-hydroxypropionyl-CoA | mitochondria | 4.2.1.17 | ECHS1 | 10671535
MAR00043: 3-Hydroxyisobutyryl-Coenzyme A Hydrolase | H2O + 3-hydroxypropionyl-CoA → CoA + H+ + hydracrylate | cytosol | 3.1.2.4 | HIBCH | 8824301
MAR00088: Beta-Aminopropion Aldehyde:NAD+ Oxidoreductase, Mitochondrial | H2O + NAD+ + 3-amino-propanal → beta-alanine + 2 H+ + NADH | mitochondria | 1.5.1.12 | ALDH2 or ALDH1B1 or ALDH4A1 | -
MAR01655: Propenoyl Coenzyme A Hydrolase, Peroxisomal | H2O + acrylyl-CoA → 3-hydroxypropionyl-CoA | peroxisome | 4.2.1.17 | EHHADH | 8188243